AGORA2 Enterococcus faecalis D3, a genome-scale metabolic model of Enterococcus faecalis D3: subsystems with one or two reactions

Benzoate degradation
1. 4-oxalocrotonate tautomerase (2HMCOXT), EC 5.3.2.6
   2-Hydroxymuconate ⇌ 4-Oxalocrotonate  (cytosol)
   Genes: WMG_RS16695
2. 4-carboxymuconolactone decarboxylase (CMLDC), EC 4.1.1.44
   2-Carboxy-2,5-dihydro-5-oxofuran-2-acetate + H+ → 5-Oxo-4,5-dihydrofuran-2-acetate + CO2  (cytosol)
   Genes: WMG_RS17345

Aminobenzoate degradation
1. 4-Nitrophenyl phosphate phosphohydrolase (4NTPPH2), EC 3.1.3.1, 3.1.3.2, 3.1.3.41
   4-nitrophenyl phosphate(2-) + H2O → H+ + phosphate + 4-Hydroxynitrobenzene, p-Nitrophenol  (cytosol)
   Genes: WMG_RS17480

Ascorbate and aldarate metabolism
1. L-ascorbate 6-phosphate lactonase (ASCBPL), EC 3.1.1.-
   L-ascorbate-6-phosphate + H2O → 3-keto-L-gulonate-6-phosphate + H+  (cytosol)
   Genes: WMG_RS10060

Biotin metabolism
1. biotin-carboxyl-carrier-protein:carbon-dioxide ligase (ADP-forming) (BTNCLi)
   Holocarboxylase (biotin covalent bound to Lys residue of apoC) + ATP + Bicarbonate → ADP + Carboxybiotin-carboxyl-carrier protein + H+ + phosphate  (cytosol)
   Genes: unknown gene and WMG_RS18765 and WMG_RS16780 and WMG_RS16790

Nucleotide sugar metabolism
1. Glucose-1-Phosphate Thymidylyltransferase (G1PTT), EC 2.7.7.24
   dTTP + D-Glucose 1-phosphate + H+ → dTDP-glucose(2-) + Diphosphate  (cytosol)
   Genes: WMG_RS14465
2. DTDPglucose 4, 6-Dehydratase (TDPGDH), EC 4.2.1.46
   dTDP-glucose(2-) → dTDP-4-dehydro-6-deoxy-alpha-D-glucose(2-) + H2O  (cytosol)
   Genes: WMG_RS14455

tRNA Charging
1. glutamyl-tRNA reductase (GLUTRR), EC 1.2.1.70
   L-Glutamyl-tRNA(Glu) + H+ + NADPH → L-Glutamate 1-semialdehyde + NADP+ + tRNA (Glu)  (cytosol)
2. Glutamyl-tRNA synthetase (GLUTRS), EC 6.1.1.17
   ATP + L-glutamate + tRNA (Glu) → AMP + L-Glutamyl-tRNA(Glu) + Diphosphate  (cytosol)
   Genes: WMG_RS04145

Tetrahydrobiopterin metabolism
1. GTP Cyclohydrolase I (GTPCI), EC 3.5.4.16
   GTP + H2O → 7,8-dihydroneopterin 3-triphosphate(4-) + Formate + H+  (cytosol)
   Genes: 1169288.3.2953_1.peg

Miscellaneous
1. Carboxylic Acid Dissociation (H2CO3D), EC 4.2.1.1
   CO2 + H2O ⇌ H+ + Bicarbonate  (cytosol)

Selenoamino acid metabolism
1. Cystathionine Gamma-Lyase (HMR_7137), EC 4.4.1.1
   H2O + selenomethionine ⇌ 2-Oxobutanoate + Methaneselenol + Ammonium  (cytosol)
   Genes: 1169288.3.272.peg
2. Selenophosphate Synthase (SELNPS), EC 2.7.9.3
   ATP + H2O + Selenide → AMP + phosphate + Selenophosphate  (cytosol)
   Genes: WMG_RS15565

Biosynthesis of siderophore group nonribosomal peptides
1. isochorismatase (ICHORT), EC 3.3.2.1
   H2O + Isochorismate → 2,3-Dihydro-2,3-dihydroxybenzoate + Pyruvate  (cytosol)
   Genes: WMG_RS18050

Unassigned
1. Oxaloacetate Decarboxylase (OAADC), EC 1.1.1.38, 1.1.1.40, 4.1.1.-, 4.1.1.3
   H+ + Oxaloacetate → CO2 + Pyruvate  (cytosol)
   Genes: WMG_RS03865 or WMG_RS03905 or WMG_RS03900 or WMG_RS03860
2. ATP:(R)-Glycerate 3-Phosphotransferase Ec:2.7.1.31 (r0339)
   ATP + D-glycerate → 3-Phospho-D-glycerate + ADP + H+  (cytosol)
   Genes: WMG_RS15925

Oxidative phosphorylation
1. Inorganic Diphosphatase (PPA), EC 3.6.1.1
   H2O + Diphosphate → H+ + 2 phosphate  (cytosol)
   Genes: WMG_RS12180

Lipoate metabolism
1. RE1944 (RE1944C), EC 2.3.1.65
   ATP + Lipoate ⇌ lipoyl-AMP(1-) + Diphosphate  (cytosol)
   Genes: WMG_RS16375 or WMG_RS06305

Lipopolysaccharide biosynthesis
1. dTDP-4-dehydrorhamnose reductase, reversible (TDPDRRr), EC 1.1.1.133
   dTDP-4-dehydro-6-deoxy-L-mannose(2-) + H+ + NADPH ⇌ dTDP-L-rhamnose + NADP+  (cytosol)
   Genes: WMG_RS14450

Others
1. Peptide-methionine thioredoxin-disulfide S-oxidoreductase (TRDOXOX)
   H2O + Peptide-L-methionine + Oxidized thioredoxin ⇌ Peptide-L-methionine (R)-S-oxide + Reduced thioredoxin  (cytosol)
   Genes: WMG_RS18465

Sulfur metabolism
1. Thioredoxin reductase (EC 1.8.1.9) (TRDRr)
   H+ + NADPH + Oxidized thioredoxin ⇌ NADP+ + Reduced thioredoxin  (cytosol)
   Genes: WMG_RS16885 or WMG_RS11195